KBase model GCF_001854245.1: Citrate cycle (TCA cycle)
Organism: Desulfococcus multivorans
11 reactions and 11 genes.
The model file names no subsystems; reactions are grouped by the subsystem or pathway that their identifiers have in BiGG, VMH, KEGG or MetaCyc, so a group may be only a fragment of its pathway.

reaction | equation | compartment | EC | gene rule | PMID
(S)-malate:NAD+ oxidoreductase | NAD + L-Malate ⇌ NADH + Oxaloacetate + H+ | cytosol | 1.1.1.299, 1.1.1.37 | dmul_RS10655 | -
acetyl-CoA:oxaloacetate C-acetyltransferase (thioester-hydrolysing) | H2O + Acetyl-CoA + Oxaloacetate → CoA + H+ + Citrate | cytosol | 2.3.3.1, 2.3.3.16, 2.3.3.3 | dmul_RS17325 and dmul_RS15375 | -
citrate hydro-lyase (cis-aconitate-forming) | Citrate ⇌ H2O + cis-Aconitate | cytosol | 4.2.1.3, 4.2.1.4 | dmul_RS04995 | -
isocitrate hydro-lyase (cis-aconitate-forming) | Isocitrate ⇌ H2O + cis-Aconitate | cytosol | 4.2.1.3 | dmul_RS04995 | -
Succinate:CoA ligase (ADP-forming) | ATP + CoA + Succinate ⇌ ADP + Phosphate + Succinyl-CoA | cytosol | 6.2.1.5 | dmul_RS16820 and dmul_RS16815 | -
succinyl-CoA:enzyme N6-(dihydrolipoyl)lysine S-succinyltransferase | Succinyl-CoA + Dihydrolipoamide ⇌ CoA + S-Succinyldihydrolipoamide | cytosol | 2.3.1.61 | dmul_RS10255 | -
3-Carboxy-1-hydroxypropyl-ThPP:lipoamde | Lipoamide + 3-Carboxy-1-hydroxypropyl-ThPP ⇌ TPP + S-Succinyldihydrolipoamide | cytosol | 1.2.4.2 | dmul_RS10260 | -
2-Oxoglutarate:Thiamin diphosphate 2-oxidoreductase(decarboxylating | 2-Oxoglutarate + TPP + H+ → CO2 + 3-Carboxy-1-hydroxypropyl-ThPP | cytosol | 1.2.4.2 | dmul_RS10260 | -
(S)-malate hydro-lyase (fumarate-forming) | L-Malate ⇌ H2O + Fumarate | cytosol | 4.2.1.2 | dmul_RS08960 or dmul_RS08675 | -
Isocitrate:NADP+ oxidoreductase (decarboxylating) | NADP + Isocitrate ⇌ NADPH + H+ + Oxalosuccinate | cytosol | 1.1.1.42 | dmul_RS04245 | -
oxalosuccinate carboxy-lyase (2-oxoglutarate-forming) | H+ + Oxalosuccinate → CO2 + 2-Oxoglutarate | cytosol | 1.1.1.42, 4.1.1.- | dmul_RS04245 | -

Genes: dmul_RS04245, dmul_RS10260, dmul_RS10255, dmul_RS10655, dmul_RS16820, dmul_RS16815, dmul_RS08960, dmul_RS08675, dmul_RS04995, dmul_RS17325, dmul_RS15375